AGORA2 Acinetobacter baumannii NIPH 410: Glycerophospholipid metabolism (part 1 of 2)
Organism: Acinetobacter baumannii NIPH 410
182 reactions and 25 genes.

reaction | equation | compartment | EC | gene rule | PMID
AIHPDCOATA: 14-methyl-hexa-decanoyl-ACP[acyl-carrier-protein] transferase | 14-methyl-hexa-decanoyl-ACP + CoA <=> acyl carrier protein + fa12coa,Anteiso-C17:0 CoA Anteisoheptadecanoyl-CoA | cytosol | 2.3.1.180 | F910_RS20290 | -
2MBCOATA: 2-methylbutanoyl-CoA[acyl-carrier-protein] transferase | 2-methylbutanoyl-CoA(4-) + acyl carrier protein <=> 2-methylbutanoyl-ACP,2-methylbutyryl-ACP + CoA | cytosol | 2.3.1.180 | F910_RS20290 | -
AIPDCOATA: 12-methyl-tetra-decanoyl-ACP[acyl-carrier-protein] transferase | 12-methyl-tetra-decanoyl-ACP + CoA <=> acyl carrier protein + fa4coa,Anteiso-C15:0 CoA Anteisopentadecanoyl-CoA | cytosol | 2.3.1.180 | F910_RS20290 | -
IBCOATA: 2-methylpropionyl-CoA[acyl-carrier-protein] transferase | acyl carrier protein + isobutyryl-CoA(4-) <=> 2-methylpropionyl-ACP,isobutyryl-ACP + CoA | cytosol | 2.3.1.180 | F910_RS20290 | -
IHDCOATA: 14-methyl-pentadecanoyl-ACP[acyl-carrier-protein] transferase | 14-methyl-pentadecanoyl-ACP + CoA <=> acyl carrier protein + fa6coa,Iso-C16:0 CoA Isohexadecanoyl-CoA | cytosol | 2.3.1.180 | F910_RS20290 | -
IHPDCOATA: 15-methyl-hexa-decanoyl-ACP[acyl-carrier-protein] transferase | 15-methyl-hexa-decanoyl-ACP + CoA <=> acyl carrier protein + fa11coa, Iso-C17:0 CoA Isoheptadecanoyl-CoA | cytosol | 2.3.1.180 | F910_RS20290 | -
IPDCOATA: 13-methyl-tetra-decanoyl-ACP[acyl-carrier-protein] transferase | 13-methyl-tetra-decanoyl-ACP + CoA <=> acyl carrier protein + fa3coa,Iso-C15:0 CoA Isopentadecanoyl-CoA | cytosol | 2.3.1.180 | F910_RS20290 | -
ITDCOATA: 12-methyl-tridecanoyl-ACP[acyl-carrier-protein] transferase | 12-methyl-tridecanoyl-ACP + CoA <=> acyl carrier protein + fa1coa,Iso-C14:0 CoA Isotetradecanoyl-CoA | cytosol | 2.3.1.180 | F910_RS20290 | -
IVCOATA: 3-methylbutanoyl-CoA[acyl-carrier-protein] transferase | acyl carrier protein + Isovaleryl-CoA <=> 3-methylbutanoyl-ACP,isovaleryl-ACP + CoA | cytosol | 2.3.1.180 | F910_RS20290 | -
PMTCOATA: hexadecanoyl-ACP[acyl-carrier-protein] transferase | CoA + Palmitoyl-ACP (n-C16:0ACP) <=> acyl carrier protein + Palmitoyl-CoA (n-C16:0CoA) | cytosol | 2.3.1.180 | F910_RS20290 | -
STCOATA: stearyl-ACP[acyl-carrier-protein] transferase | CoA + Octadecanoyl-ACP (n-C18:0ACP) <=> acyl carrier protein + Stearoyl-CoA (n-C18:0CoA) | cytosol | 2.3.1.180 | F910_RS20290 | -
TDCOATA: tetradecanoyl-ACP[acyl-carrier-protein] transferase | CoA + Myristoyl-ACP (n-C14:0ACP) <=> acyl carrier protein + Tetradecanoyl-CoA (n-C14:0CoA) | cytosol | 2.3.1.180 | F910_RS20290 | -
ACOAAGPAT140: myristoyl-1-acylglycerol-3-phosphate O-acyltransferase | 1-tetradecanoyl-sn-glycerol 3-phosphate + Tetradecanoyl-CoA (n-C14:0CoA) => CoA + 1,2-ditetradecanoyl-sn-glycerol 3-phosphate | cytosol | 2.3.1.51 | F910_RS09245 or F910_RS08105 | -
DASYN140: CDP-diacylglycerol synthetase (n-C14:0) | CTP + H+ + 1,2-ditetradecanoyl-sn-glycerol 3-phosphate => CDP-1,2-ditetradecanoylglycerol + Diphosphate | cytosol | 2.7.7.41 | F910_RS13930 | -
PGSA140: Phosphatidylglycerol synthase (n-C14:0) | CDP-1,2-ditetradecanoylglycerol + Glycerol 3-phosphate => CMP + H+ + Phosphatidylglycerophosphate (ditetradecanoyl, n-C14:0) | cytosol | 2.7.8.5 | F910_RS22580 | -
PGPP140: phosphatidylglycerol phosphate phosphatase (n-C14:0) | H2O + Phosphatidylglycerophosphate (ditetradecanoyl, n-C14:0) => Phosphatidylglycerol (ditetradecanoyl, n-C14:0) + phosphate | cytosol | 3.1.3.27 | F910_RS06010 | -
CLPNS140: myristoyl-cardiolipin synthase | 2 Phosphatidylglycerol (ditetradecanoyl, n-C14:0) <=> cardiolipin (tetratetradecanoyl, n-C14:0) + Glycerol | cytosol | 2.7.8.- | F910_RS08110 or F910_RS05405 or F910_RS15010 | -
CLPNS160: palmitoyl-cardiolipin synthase | 2 Phosphatidylglycerol (dihexadecanoyl, n-C16:0) <=> cardiolipin (tetrahexadecanoyl, n-C16:0) + Glycerol | cytosol | 2.7.8.- | F910_RS05405 or F910_RS15010 or F910_RS08110 | -
CLPNS180: stearoyl-cardiolipin synthase | 2 Phosphatidylglycerol (dioctadecanoyl, n-C18:0) <=> cardiolipin (tetraoctadecanoyl, n-C18:0) + Glycerol | cytosol | 2.7.8.- | F910_RS05405 or F910_RS15010 or F910_RS08110 | -
CLPNSAI15: anteisopentadecanoyl-cardiolipin synthase | 2 Phosphatidylglycerol (12-methyl-tetradecanoyl, anteiso-C15) <=> cardiolipin (12-methyl-tetradecanoyl, anteiso-C15) + Glycerol | cytosol | 2.7.8.- | F910_RS05405 or F910_RS15010 or F910_RS08110 | -
CLPNSAI17: anteisoheptadecanoyl-cardiolipin synthase | 2 Phosphatidylglycerol (14-methyl-hexadecanoyl, anteiso-C17) <=> cardiolipin (14-methyl-hexadecanoyl, anteiso-C17) + Glycerol | cytosol | 2.7.8.- | F910_RS08110 or F910_RS05405 or F910_RS15010 | -
CLPNSI14: isotetradecanoyl-cardiolipin synthase | 2 Phosphatidylglycerol (12-methyltridecanoyl, iso-C14) <=> cardiolipin (12-methyl-tridecanoyl, iso-C14) + Glycerol | cytosol | 2.7.8.- | F910_RS08110 or F910_RS05405 or F910_RS15010 | -
CLPNSI15: isopentadecanoyl-cardiolipin synthase | 2 Phosphatidylglycerol (13-methyltetradecanoyl, iso-C15) <=> cardiolipin (13-methyl-tetradecanoyl, iso-C15) + Glycerol | cytosol | 2.7.8.- | F910_RS08110 or F910_RS15010 or F910_RS05405 | -
CLPNSI16: isohexadecanoyl-cardiolipin synthase | 2 Phosphatidylglycerol (14-methylpentadecanoyl, iso-C16) <=> cardiolipin (14-methyl-pentadecanoyl, iso-C16) + Glycerol | cytosol | 2.7.8.- | F910_RS05405 or F910_RS15010 or F910_RS08110 | -
CLPNSI17: isoheptadecanoyl-cardiolipin synthase | 2 Phosphatidylglycerol (15-methyl-hexadecanoyl, iso-C17) <=> cardiolipin (15-methyl-hexadecanoyl, iso-C17) + Glycerol | cytosol | 2.7.8.- | F910_RS15010 or F910_RS05405 or F910_RS08110 | -
GLYK: Glycerol Kinase | ATP + Glycerol => ADP + Glycerol 3-phosphate + H+ | cytosol | 2.7.1.30 | F910_RS09690 | -
G3PAT120: glycerol-3-phosphate acyltransferase (C12:0) | Dodecanoyl-ACP (n-C12:0ACP) + Glycerol 3-phosphate => 1-acyl-sn-glycerol 3-phosphate(2-) + acyl carrier protein | cytosol | 2.3.1.15 | F910_RS07595 | -
AGPAT120: 1-tetradecanoyl-sn-glycerol 3-phosphate O-acyltransferase (n-C12:0) | 1-acyl-sn-glycerol 3-phosphate(2-) + Dodecanoyl-ACP (n-C12:0ACP) => acyl carrier protein + 1,2-didodecanoyl-sn-glycerol 3-phosphate | cytosol | 2.3.1.51 | F910_RS08105 or F910_RS09245 | -
DASYN120: CDP-diacylglycerol synthetase (n-C12:0) | CTP + H+ + 1,2-didodecanoyl-sn-glycerol 3-phosphate => CDP-1,2-didodecanoylglycerol + Diphosphate | cytosol | 2.7.7.41 | F910_RS13930 | -
PGSA120: Phosphatidylglycerol synthase (n-C12:0) | CDP-1,2-didodecanoylglycerol + Glycerol 3-phosphate => CMP + H+ + Phosphatidylglycerophosphate (didodecanoyl, n-C12:0) | cytosol | 2.7.8.5 | F910_RS22580 | -
PGPP120: phosphatidylglycerol phosphate phosphatase (n-C14:0) | H2O + Phosphatidylglycerophosphate (didodecanoyl, n-C12:0) => Phosphatidylglycerol (didodecanoyl, n-C12:0) + phosphate | cytosol | 3.1.3.27 | F910_RS06010 | -
PSSA120: Phosphatidylserine syntase (n-C12:0) | CDP-1,2-didodecanoylglycerol + L-serine => CMP + H+ + phosphatidylserine (didodecanoyl, n-C12:0) | cytosol | 2.7.8.8 | F910_RS07975 | -
PSD120: Phosphatidylserine decarboxylase (n-C12:0) | H+ + phosphatidylserine (didodecanoyl, n-C12:0) => CO2 + phosphatidylethanolamine (didodecanoyl, n-C12:0) | cytosol | 4.1.1.65 | F910_RS06070 | -
LPLIPAL1A120: Lysophospholipase L1 (2-acylglycerophosphotidate, n-C12:0) | 1-acyl-sn-glycerol 3-phosphate(2-) + H2O => laurate + Glycerol 3-phosphate + H+ | cytosol | 3.1.1.5 | F910_RS13695 or F910_RS11670 or F910_RS12195 or F910_RS13370 | -
G3PAT140: glycerol-3-phosphate acyltransferase (C14:0) | Glycerol 3-phosphate + Myristoyl-ACP (n-C14:0ACP) => 1-tetradecanoyl-sn-glycerol 3-phosphate + acyl carrier protein | cytosol | 2.3.1.15 | F910_RS07595 | -
AGPAT140: 1-tetradecanoyl-sn-glycerol 3-phosphate O-acyltransferase (n-C14:0) | 1-tetradecanoyl-sn-glycerol 3-phosphate + Myristoyl-ACP (n-C14:0ACP) => acyl carrier protein + 1,2-ditetradecanoyl-sn-glycerol 3-phosphate | cytosol | 2.3.1.51 | F910_RS09245 or F910_RS08105 | -
LPLIPAL1A140: Lysophospholipase L1 (2-acylglycerophosphotidate, n-C14:0) | 1-tetradecanoyl-sn-glycerol 3-phosphate + H2O => Glycerol 3-phosphate + H+ + tetradecanoate (n-C14:0) | cytosol | 3.1.1.5 | F910_RS13695 or F910_RS11670 or F910_RS12195 or F910_RS13370 | -
G3PAT141: glycerol-3-phosphate acyltransferase (C14:1) | Glycerol 3-phosphate + cis-tetradec-7-enoyl-[acyl-carrier protein] (n-C14:1) => 1-tetradec-7-enoyl-sn-glycerol 3-phosphate + acyl carrier protein | cytosol | 2.3.1.15 | F910_RS07595 | -
AGPAT141: 1-tetradec-7-enoyl-sn-glycerol 3-phosphate O-acyltransferase (n-C14:1) | 1-tetradec-7-enoyl-sn-glycerol 3-phosphate + cis-tetradec-7-enoyl-[acyl-carrier protein] (n-C14:1) => acyl carrier protein + 1,2-ditetradec-7-enoyl-sn-glycerol 3-phosphate | cytosol | 2.3.1.51 | F910_RS09245 or F910_RS08105 | -
DASYN141: CDP-diacylglycerol synthetase (n-C14:1) | CTP + H+ + 1,2-ditetradec-7-enoyl-sn-glycerol 3-phosphate => CDP-1,2-ditetradec-7-enoylglycerol + Diphosphate | cytosol | 2.7.7.41 | F910_RS13930 | -
PGSA141: Phosphatidylglycerol synthase (n-C14:1) | CDP-1,2-ditetradec-7-enoylglycerol + Glycerol 3-phosphate => CMP + H+ + Phosphatidylglycerophosphate (ditetradec-7-enoyl, n-C14:1) | cytosol | 2.7.8.5 | F910_RS22580 | -
PGPP141: phosphatidylglycerol phosphate phosphatase (n-C14:1) | H2O + Phosphatidylglycerophosphate (ditetradec-7-enoyl, n-C14:1) => Phosphatidylglycerol (ditetradec-7-enoyl, n-C14:1) + phosphate | cytosol | 3.1.3.27 | F910_RS06010 | -
PSSA141: Phosphatidylserine syntase (n-C14:1) | CDP-1,2-ditetradec-7-enoylglycerol + L-serine => CMP + H+ + phosphatidylserine (ditetradec-7-enoyl, n-C14:1) | cytosol | 2.7.8.8 | F910_RS07975 | -
PSD141: Phosphatidylserine decarboxylase (n-C14:1) | H+ + phosphatidylserine (ditetradec-7-enoyl, n-C14:1) => CO2 + phosphatidylethanolamine (ditetradec-7-enoyl, n-C14:1) | cytosol | 4.1.1.65 | F910_RS06070 | -
LPLIPAL1A141: Lysophospholipase L1 (2-acylglycerophosphotidate, n-C14:1) | 1-tetradec-7-enoyl-sn-glycerol 3-phosphate + H2O => Glycerol 3-phosphate + H+ + tetradecenoate (n-C14:1) | cytosol | 3.1.1.5 | F910_RS13695 or F910_RS11670 or F910_RS12195 or F910_RS13370 | -
G3PAT160: glycerol-3-phosphate acyltransferase (C16:0) | Glycerol 3-phosphate + Palmitoyl-ACP (n-C16:0ACP) => 1-hexadecanoyl-sn-glycerol 3-phosphate + acyl carrier protein | cytosol | 2.3.1.15 | F910_RS07595 | -
ACOAAGPAT160: palmitoyl-1-acylglycerol-3-phosphate O-acyltransferase | 1-hexadecanoyl-sn-glycerol 3-phosphate + Palmitoyl-CoA (n-C16:0CoA) => CoA + 1,2-dihexadecanoyl-sn-glycerol 3-phosphate | cytosol | 2.3.1.51 | F910_RS08105 or F910_RS09245 | -
DASYN160: CDP-diacylglycerol synthetase (n-C16:0) | CTP + H+ + 1,2-dihexadecanoyl-sn-glycerol 3-phosphate => CDP-1,2-dihexadecanoylglycerol + Diphosphate | cytosol | 2.7.7.41 | F910_RS13930 | -
PGSA160: Phosphatidylglycerol synthase (n-C16:0) | CDP-1,2-dihexadecanoylglycerol + Glycerol 3-phosphate => CMP + H+ + Phosphatidylglycerophosphate (dihexadecanoyl, n-C16:0) | cytosol | 2.7.8.5 | F910_RS22580 | -
PGPP160: phosphatidylglycerol phosphate phosphatase (n-C16:0) | H2O + Phosphatidylglycerophosphate (dihexadecanoyl, n-C16:0) => Phosphatidylglycerol (dihexadecanoyl, n-C16:0) + phosphate | cytosol | 3.1.3.27 | F910_RS06010 | -
PSSA160: Phosphatidylserine syntase (n-C16:0) | CDP-1,2-dihexadecanoylglycerol + L-serine => CMP + H+ + phosphatidylserine (dihexadecanoyl, n-C16:0) | cytosol | 2.7.8.8 | F910_RS07975 | -
PSD160: Phosphatidylserine decarboxylase (n-C16:0) | H+ + phosphatidylserine (dihexadecanoyl, n-C16:0) => CO2 + phosphatidylethanolamine (dihexadecanoyl, n-C16:0) | cytosol | 4.1.1.65 | F910_RS06070 | -
AGPAT160: 1-hexadecanoyl-sn-glycerol 3-phosphate O-acyltransferase (n-C16:0) | 1-hexadecanoyl-sn-glycerol 3-phosphate + Palmitoyl-ACP (n-C16:0ACP) => acyl carrier protein + 1,2-dihexadecanoyl-sn-glycerol 3-phosphate | cytosol | 2.3.1.51 | F910_RS08105 or F910_RS09245 | -
LPLIPAL1A160: Lysophospholipase L1 (2-acylglycerophosphotidate, n-C16:0) | 1-hexadecanoyl-sn-glycerol 3-phosphate + H2O => Glycerol 3-phosphate + H+ + Hexadecanoate (n-C16:0) | cytosol | 3.1.1.5 | F910_RS13695 or F910_RS11670 or F910_RS12195 or F910_RS13370 | -
G3PAT161: glycerol-3-phosphate acyltransferase (C16:1) | Glycerol 3-phosphate + cis-hexadec-9-enoyl-[acyl-carrier protein] (n-C16:1) => 1-hexadec-9-enoyl-sn-glycerol 3-phosphate + acyl carrier protein | cytosol | 2.3.1.15 | F910_RS07595 | -
AGPAT161: 1-hexadec-7-enoyl-sn-glycerol 3-phosphate O-acyltransferase (n-C16:1) | 1-hexadec-9-enoyl-sn-glycerol 3-phosphate + cis-hexadec-9-enoyl-[acyl-carrier protein] (n-C16:1) => acyl carrier protein + 1,2-dihexadec-9-enoyl-sn-glycerol 3-phosphate | cytosol | 2.3.1.51 | F910_RS08105 or F910_RS09245 | -
DASYN161: CDP-diacylglycerol synthetase (n-C16:1) | CTP + H+ + 1,2-dihexadec-9-enoyl-sn-glycerol 3-phosphate => CDP-1,2-dihexadec-9-enoylglycerol + Diphosphate | cytosol | 2.7.7.41 | F910_RS13930 | -
PGSA161: Phosphatidylglycerol synthase (n-C16:1) | CDP-1,2-dihexadec-9-enoylglycerol + Glycerol 3-phosphate => CMP + H+ + Phosphatidylglycerophosphate (dihexadec-9-enoyl, n-C16:1) | cytosol | 2.7.8.5 | F910_RS22580 | -
PGPP161: phosphatidylglycerol phosphate phosphatase (n-C16:1) | H2O + Phosphatidylglycerophosphate (dihexadec-9-enoyl, n-C16:1) => Phosphatidylglycerol (dihexadec-9-enoyl, n-C16:1) + phosphate | cytosol | 3.1.3.27 | F910_RS06010 | -
PSSA161: Phosphatidylserine syntase (n-C16:1) | CDP-1,2-dihexadec-9-enoylglycerol + L-serine => CMP + H+ + phosphatidylserine (dihexadec-9-enoyl, n-C16:1) | cytosol | 2.7.8.8 | F910_RS07975 | -
PSD161: Phosphatidylserine decarboxylase (n-C16:1) | H+ + phosphatidylserine (dihexadec-9-enoyl, n-C16:1) => CO2 + phosphatidylethanolamine (dihexadec-9enoyl, n-C16:1) | cytosol | 4.1.1.65 | F910_RS06070 | -
LPLIPAL1A161: Lysophospholipase L1 (2-acylglycerophosphotidate, n-C16:1) | 1-hexadec-9-enoyl-sn-glycerol 3-phosphate + H2O => Glycerol 3-phosphate + H+ + Hexadecenoate (n-C16:1) | cytosol | 3.1.1.5 | F910_RS13695 or F910_RS12195 or F910_RS11670 or F910_RS13370 | -
G3PAT180: glycerol-3-phosphate acyltransferase (C18:0) | Glycerol 3-phosphate + Octadecanoyl-ACP (n-C18:0ACP) => 1-octadecanoyl-sn-glycerol 3-phosphate + acyl carrier protein | cytosol | 2.3.1.15 | F910_RS07595 | -
ACOAAGPAT180: stearoyl-1-acylglycerol-3-phosphate O-acyltransferase | 1-octadecanoyl-sn-glycerol 3-phosphate + Stearoyl-CoA (n-C18:0CoA) => CoA + 1,2-dioctadecanoyl-sn-glycerol 3-phosphate | cytosol | 2.3.1.51 | F910_RS09245 or F910_RS08105 | -
DASYN180: CDP-diacylglycerol synthetase (n-C18:0) | CTP + H+ + 1,2-dioctadecanoyl-sn-glycerol 3-phosphate => CDP-1,2-dioctadecanoylglycerol + Diphosphate | cytosol | 2.7.7.41 | F910_RS13930 | -
PGSA180: Phosphatidylglycerol synthase (n-C18:0) | CDP-1,2-dioctadecanoylglycerol + Glycerol 3-phosphate => CMP + H+ + Phosphatidylglycerophosphate (dioctadecanoyl, n-C18:0) | cytosol | 2.7.8.5 | F910_RS22580 | -
PGPP180: phosphatidylglycerol phosphate phosphatase (n-C18:0) | H2O + Phosphatidylglycerophosphate (dioctadecanoyl, n-C18:0) => Phosphatidylglycerol (dioctadecanoyl, n-C18:0) + phosphate | cytosol | 3.1.3.27 | F910_RS06010 | -
PSSA180: Phosphatidylserine syntase (n-C18:0) | CDP-1,2-dioctadecanoylglycerol + L-serine => CMP + H+ + phosphatidylserine (dioctadecanoyl, n-C18:0) | cytosol | 2.7.8.8 | F910_RS07975 | -
PSD180: Phosphatidylserine decarboxylase (n-C18:0) | H+ + phosphatidylserine (dioctadecanoyl, n-C18:0) => CO2 + phosphatidylethanolamine (dioctadecanoyl, n-C18:0) | cytosol | 4.1.1.65 | F910_RS06070 | -
AGPAT180: 1-octadecanoyl-sn-glycerol 3-phosphate O-acyltransferase (n-C18:0) | 1-octadecanoyl-sn-glycerol 3-phosphate + Octadecanoyl-ACP (n-C18:0ACP) => acyl carrier protein + 1,2-dioctadecanoyl-sn-glycerol 3-phosphate | cytosol | 2.3.1.51 | F910_RS08105 or F910_RS09245 | -
LPLIPAL1A180: Lysophospholipase L1 (2-acylglycerophosphotidate, n-C18:0) | 1-octadecanoyl-sn-glycerol 3-phosphate + H2O => Glycerol 3-phosphate + H+ + octadecanoate (n-C18:0) | cytosol | 3.1.1.5 | F910_RS13370 or F910_RS13695 or F910_RS12195 or F910_RS11670 | -
G3PAT181: glycerol-3-phosphate acyltransferase (C18:1) | Glycerol 3-phosphate + cis-octadec-11-enoyl-[acyl-carrier protein] (n-C18:1) => 1-octadec-11-enoyl-sn-glycerol 3-phosphate + acyl carrier protein | cytosol | 2.3.1.15 | F910_RS07595 | -
AGPAT181: 1-octadec-7-enoyl-sn-glycerol 3-phosphate O-acyltransferase (n-C18:1) | 1-octadec-11-enoyl-sn-glycerol 3-phosphate + cis-octadec-11-enoyl-[acyl-carrier protein] (n-C18:1) => acyl carrier protein + 1,2-dioctadec-11-enoyl-sn-glycerol 3-phosphate | cytosol | 2.3.1.51 | F910_RS08105 or F910_RS09245 | -
DASYN181: CDP-diacylglycerol synthetase (n-C18:1) | CTP + H+ + 1,2-dioctadec-11-enoyl-sn-glycerol 3-phosphate => CDP-1,2-dioctadec-11-enoylglycerol + Diphosphate | cytosol | 2.7.7.41 | F910_RS13930 | -
PGSA181: Phosphatidylglycerol synthase (n-C18:1) | CDP-1,2-dioctadec-11-enoylglycerol + Glycerol 3-phosphate => CMP + H+ + Phosphatidylglycerophosphate (dioctadec-11-enoyl, n-C18:1) | cytosol | 2.7.8.5 | F910_RS22580 | -
PGPP181: phosphatidylglycerol phosphate phosphatase (n-C18:1) | H2O + Phosphatidylglycerophosphate (dioctadec-11-enoyl, n-C18:1) => Phosphatidylglycerol (dioctadec-11-enoyl, n-C18:1) + phosphate | cytosol | 3.1.3.27 | F910_RS06010 | -
PSSA181: Phosphatidylserine syntase (n-C18:1) | CDP-1,2-dioctadec-11-enoylglycerol + L-serine => CMP + H+ + phosphatidylserine (dioctadec-11-enoyl, n-C18:1) | cytosol | 2.7.8.8 | F910_RS07975 | -
PSD181: Phosphatidylserine decarboxylase (n-C18:1) | H+ + phosphatidylserine (dioctadec-11-enoyl, n-C18:1) => CO2 + phosphatidylethanolamine (dioctadec-11-enoyl, n-C18:1) | cytosol | 4.1.1.65 | F910_RS06070 | -
LPLIPAL1A181: Lysophospholipase L1 (2-acylglycerophosphotidate, n-C18:1) | 1-octadec-11-enoyl-sn-glycerol 3-phosphate + H2O => Glycerol 3-phosphate + H+ + octadecenoate (n-C18:1) | cytosol | 3.1.1.5 | F910_RS13370 or F910_RS12195 or F910_RS11670 or F910_RS13695 | -
G3PATAI15: anteisopentadecanoyl-glycerol-3-phosphate O-acyltransferase | fa4coa,Anteiso-C15:0 CoA Anteisopentadecanoyl-CoA + Glycerol 3-phosphate + H+ => 1-anteisopentadecanoyl-sn-glycerol 3-phosphate (12-methyl-tetradecanoyl, anteiso-C15) + CoA | cytosol | 2.3.1.15 | F910_RS07595 | -
ACOAAGPATAI15: anteisopentadecanoyl-1-acylglycerol-3-phosphate O-acyltransferase | 1-anteisopentadecanoyl-sn-glycerol 3-phosphate (12-methyl-tetradecanoyl, anteiso-C15) + fa4coa,Anteiso-C15:0 CoA Anteisopentadecanoyl-CoA => CoA + H+ + 1,2-dianteisopentadecanoyl-sn-glycerol 3-phosphate (12-methyl-tetradecanoyl, anteiso-C15) | cytosol | 2.3.1.51 | F910_RS09245 or F910_RS08105 | -
DASYNAI15: anteisopentadecanoyl-phosphatidate cytidylyltransferase | CTP + H+ + 1,2-dianteisopentadecanoyl-sn-glycerol 3-phosphate (12-methyl-tetradecanoyl, anteiso-C15) => CDP-1,2-dianteisopentadecanoylglycerol (12-methyl-tetradecanoyl, anteiso-C15) + Diphosphate | cytosol | 2.7.7.41 | F910_RS13930 | -
PGSAAI15: anteisopentadecanoyl-CDPdiacylglycerolsn-glycerol-3-phosphate 3-phosphatidyltransferase | CDP-1,2-dianteisopentadecanoylglycerol (12-methyl-tetradecanoyl, anteiso-C15) + Glycerol 3-phosphate => CMP + H+ + Phosphatidylglycerophosphate (12-methyl-tetradecanoyl, anteiso-C15) | cytosol | 2.7.8.5 | F910_RS22580 | -
PGPPAI15: anteisopentadecanoyl-Phosphatidylglycerophosphate phosphohydrolase | H2O + Phosphatidylglycerophosphate (12-methyl-tetradecanoyl, anteiso-C15) => Phosphatidylglycerol (12-methyl-tetradecanoyl, anteiso-C15) + phosphate | cytosol | 3.1.3.27 | F910_RS06010 | -
PSSAAI15: anteisopentadecanoyl-CDPdiacylglycerol-serine O-phosphatidyltransferase | CDP-1,2-dianteisopentadecanoylglycerol (12-methyl-tetradecanoyl, anteiso-C15) + L-serine => CMP + H+ + Phosphatidylserine (12-methyl-tetradecanoyl, anteiso-C15) | cytosol | 2.7.8.8 | F910_RS07975 | -
PSDAI15: anteisopentadecanoyl-phosphatidylserine decarboxylase | H+ + Phosphatidylserine (12-methyl-tetradecanoyl, anteiso-C15) => CO2 + Phosphatidylethanolamine (12-methyl-tetradecanoyl, anteiso-C15) | cytosol | 4.1.1.65 | F910_RS06070 | -
G3PATAI17: anteisoheptadecanoyl-glycerol-3-phosphate O-acyltransferase | fa12coa,Anteiso-C17:0 CoA Anteisoheptadecanoyl-CoA + Glycerol 3-phosphate => 1-anteisoheptadecanoyl-sn-glycerol 3-phosphate (14-methyl-hexadecanoyl, anteiso-C17) + CoA | cytosol | 2.3.1.15 | F910_RS07595 | -
ACOAAGPATAI17: anteisoheptadecanoyl-1-acylglycerol-3-phosphate O-acyltransferase | 1-anteisoheptadecanoyl-sn-glycerol 3-phosphate (14-methyl-hexadecanoyl, anteiso-C17) + fa12coa,Anteiso-C17:0 CoA Anteisoheptadecanoyl-CoA => CoA + 1,2-dianteisoheptadecanoyl-sn-glycerol 3-phosphate (14-methyl-hexadecanoyl, anteiso-C17) | cytosol | 2.3.1.51 | F910_RS09245 or F910_RS08105 | -
DASYNAI17: anteisoheptadecanoyl-phosphatidate cytidylyltransferase | CTP + H+ + 1,2-dianteisoheptadecanoyl-sn-glycerol 3-phosphate (14-methyl-hexadecanoyl, anteiso-C17) => CDP-1,2-dianteisoheptadecanoylglycerol (14-methyl-hexadecanoyl, anteiso-C17) + Diphosphate | cytosol | 2.7.7.41 | F910_RS13930 | -
PGSAAI17: anteisoheptadecanoyl-CDPdiacylglycerolsn-glycerol-3-phosphate 3-phosphatidyltransferase | CDP-1,2-dianteisoheptadecanoylglycerol (14-methyl-hexadecanoyl, anteiso-C17) + Glycerol 3-phosphate => CMP + H+ + Phosphatidylglycerophosphate (14-methyl-hexadecanoyl, anteiso-C17) | cytosol | 2.7.8.5 | F910_RS22580 | -
PGPPAI17: anteisoheptadecanoyl-Phosphatidylglycerophosphate phosphohydrolase | H2O + Phosphatidylglycerophosphate (14-methyl-hexadecanoyl, anteiso-C17) => Phosphatidylglycerol (14-methyl-hexadecanoyl, anteiso-C17) + phosphate | cytosol | 3.1.3.27 | F910_RS06010 | -
PSSAAI17: anteisoheptadecanoyl-CDPdiacylglycerol-serine O-phosphatidyltransferase | CDP-1,2-dianteisoheptadecanoylglycerol (14-methyl-hexadecanoyl, anteiso-C17) + L-serine => CMP + H+ + Phosphatidylserine (14-methyl-hexadecanoyl, anteiso-C17) | cytosol | 2.7.8.8 | F910_RS07975 | -
PSDAI17: anteisoheptadecanoyl-phosphatidylserine decarboxylase | H+ + Phosphatidylserine (14-methyl-hexadecanoyl, anteiso-C17) => CO2 + Phosphatidylethanolamine (14-methyl-hexadecanoyl, anteiso-C17) | cytosol | 4.1.1.65 | F910_RS06070 | -
G3PATI14: isotetradecanoyl-glycerol-3-phosphate O-acyltransferase | Glycerol 3-phosphate + H+ + fa1coa,Iso-C14:0 CoA Isotetradecanoyl-CoA => 1-isotetradecanoyl-sn-glycerol 3-phosphate (12-methyl-tridecanoyl, iso-C14) + CoA | cytosol | 2.3.1.15 | F910_RS07595 | -
ACOAAGPATI14: isotetradecanoyl-1-acylglycerol-3-phosphate O-acyltransferase | 1-isotetradecanoyl-sn-glycerol 3-phosphate (12-methyl-tridecanoyl, iso-C14) + fa1coa,Iso-C14:0 CoA Isotetradecanoyl-CoA => CoA + H+ + 1,2-diisotetradecanoyl-sn-glycerol 3-phosphate (12-methyl-tridecanoyl, iso-C14) | cytosol | 2.3.1.51 | F910_RS09245 or F910_RS08105 | -